220927.3 (emmamglass/ProbioticsAndWomensHealth): Thiamine metabolism
Organism: Mycobacterium saskatchewanense
9 reactions and 11 genes.
The model file names no subsystems; reactions are grouped by the subsystem or pathway that their identifiers have in BiGG, VMH, KEGG or MetaCyc, so a group may be only a fragment of its pathway.
Gene identifiers with a prefix, such as mshg:MSG_01842, appear to be sequence matches in KEGG and can belong to other species.

1. 1-Deoxy-D-Xylulose-5-Phosphate Synthase (rxn27845_c), EC 2.2.1.7
   Pyruvate + H+ + Glyceraldehyde3-phosphate => 1-deoxy-D-xylulose5-phosphate + CO2  (cytosol)
   Genes: mshg:MSG_01842

2. Hydroxymethylpyrimidine Kinase (Phosphorylating) (rxn28046_c), EC 2.7.1.49
   Toxopyrimidine + ATP <=> ADP + H+ + 4-Amino-5-phosphomethyl-2-methylpyrimidine  (cytosol)
   Genes: mkn:MKAN_17935

3. Hydroxymethylpyrimidine Phosphokinase (rxn28109_c), EC 2.7.4.7
   4-Amino-5-phosphomethyl-2-methylpyrimidine + ATP <=> 4-Amino-2-methyl-5-diphosphomethylpyrimidine + ADP  (cytosol)
   Genes: mkn:MKAN_17935

4. Tmp-Ppase (rxn29006_c), EC 2.5.1.3
   4-Methyl-5--2-phosphoethyl-thiazole + H+ + 4-Amino-2-methyl-5-diphosphomethylpyrimidine <=> PPi + Thiamine phosphate  (cytosol)
   Genes: mlp:MLM_3912

5. ATP:thiamin-phosphate phosphotransferase (rxn38718_c), EC 2.7.4.16
   Thiamine phosphate + ATP => TPP + ADP  (cytosol)
   Genes: aori:SD37_30020 or eba:ebA3404 or mcz:BN45_51393 or pchi:PC41400_04875

6. Thiamin Diphosphate Phosphohydrolase (rxn31790_c), EC 3.6.1.15
   H2O + TPP <=> Phosphate + H+ + Thiamine phosphate  (cytosol)
   Genes: mmal:CKJ54_19165 or psuu:Psuf_007680

7. Rxnqt-4191.D (rxn33098_c), EC 3.1.3.-, 3.1.3.100, 3.1.3.2
   H2O + Thiamine phosphate => Thiamin + Phosphate + H+  (cytosol)
   Genes: mmal:CKJ54_19165 or psuu:Psuf_007680

8. ATP:thiamine phosphotransferase (rxn01538_c), EC 2.7.1.89
   ADP + Thiamine phosphate => ATP + Thiamin  (cytosol)
   Genes: sdf:ACG33_02440

9. glycine oxidase (rxn07295_c), EC 1.4.3.19
   Glycine => Iminoglycine + 2 H+  (cytosol)
   Genes: mmm:W7S_23400

Genes: aori:SD37_30020, eba:ebA3404, mcz:BN45_51393, pchi:PC41400_04875, mshg:MSG_01842, mkn:MKAN_17935, mmal:CKJ54_19165, psuu:Psuf_007680, sdf:ACG33_02440, mlp:MLM_3912, mmm:W7S_23400